all_models_refined (auz107/DS_Lab), a genome-scale metabolic model of Aspergillus oryzae: subsystems with one or two reactions

- 0.095 L-alanine_C3H7NO2 + 0.044 L-arginine_C6H14N4O2 + 0.046 L-asparagine_C4H8N2O3 + 0.046 L-aspartate_C4H7NO4 + 0.011 L-cysteine_C3H7NO2S + 0.08 L-glutamine_C5H10N2O3 + 0.08 L-glutamate_C5H9NO4 + 0.094 glycine_C2H5NO2 + 0.02 L-histidine_C6H9N3O2 + 0.045 L-isoleucine_C6H13NO2 + 0.069 L-leucine_C6H13NO2 + 0.057 L-lysine_C6H14N2O2 + 0.014 L-methionine_C5H11NO2S + 0.031 L-phenylalanine_C9H11NO2 + 0.047 L-proline_C5H9NO2 + 0.066 L-serine_C3H7NO3 + 0.048 L-threonine_C4H9NO3 + 0.018 L-tryptophan_C11H12N2O2 + 0.028 L-tyrosine_C9H11NO3 + 0.064 L-valine_C5H11NO2 → protein. Protein formation, no gene assigned.
Subsystem: Protein formation

- 0.256 ATP_C10H16N5O13P3 + 0.196 CTP_C9H16N3O14P3 + 0.286 GTP_C10H16N5O14P3 + 0.262 UTP_C9H15N2O15P3 → ribonucleic acids. RNA formation, no gene assigned.
Subsystem: RNA formation

- 0.242 dATP_C10H16N5O12P3 + 0.258 dCTP_C9H16N3O13P3 + 0.258 dGTP_C10H16N5O13P3 + 0.242 dTTP_C10H17N2O14P3 → deoxyribonucleic acids. DNA formation, no gene assigned.
Subsystem: DNA formation

- 0.272 palmitoyl-[acp]_C16H31OSR + 0.0051 hexadecenoyl-[acp]_C16H29OSR + 0.0304 stearoyl-[acp]_C18H35OSR + 0.1534 oleoyl-[acp]_C18H33OSR + 0.6673 linolenoyl-[acp]_C18H29OSR + 0.0404 octadecatrienoyl-[acp]_C18H29OSR → acyl-[acp]_C3H4OSR2. Acyl-[acp] formation, no gene assigned.
- 0.5856 palmitoyl-[acp]_C16H31OSR + 0.0144 hexadecenoyl-[acp]_C16H29OSR + 0.0543 stearoyl-[acp]_C18H35OSR + 0.4261 oleoyl-[acp]_C18H33OSR + 1.9754 linolenoyl-[acp]_C18H29OSR + 0.0744 octadecatrienoyl-[acp]_C18H29OSR → acyl-[acp] (for phospholipids). Acyl-[acp] formation (for phospholipids), no gene assigned.
Subsystem: Acyl-ACP formation

- acyl-[acp]_C3H4OSR2 → free fatty acids + acyl-carrier protein_HSR. Free fatty acid formation, no gene assigned.
Subsystem: Free fatty acid formation

- 1.5145 1,3-beta-D-glucan + 49 ATP_C10H16N5O13P3 + 0.40759 chitin + 0.02836 deoxyribonucleic acids + 0.01365 free fatty acids + 0.08952 glycerol_C3H8O3 + 0.00212 glycogen + 0.21333 D-mannitol_C6H14O6 + 0.00903 phosphatidylamine + 0.03356 phosphatidylcholines_C10H19NO8PR2 + 0.01468 phosphatidylethanolamines_C7H12NO8PR2 + 3.5008 protein + 0.00564 phosphatidylserine_C8H12NO10PR2 + 0.18259 ribonucleic acids + 0.02617 triglycerides_C6H5O6R3 → 49 ADP_C10H15N5O10P2 + biomass + 49 phosphate_H3O4P. Biomass formation, no gene assigned.
- 1.6755 1,3-beta-D-glucan + 49 ATP_C10H16N5O13P3 + 0.45091 chitin + 0.02833 deoxyribonucleic acids + 0.01163 free fatty acids + 0.00212 glycogen + 0.35514 D-mannitol_C6H14O6 + 0.00769 phosphatidylamine + 0.02859 phosphatidylcholines_C10H19NO8PR2 + 0.0125 phosphatidylethanolamines_C7H12NO8PR2 + 3.2344 protein for biomass and amylase + 0.00481 phosphatidylserine_C8H12NO10PR2 + 0.16861 ribonucleic acids + 0.0223 triglycerides_C6H5O6R3 → 49 ADP_C10H15N5O10P2 + biomass + 49 phosphate_H3O4P. Biomass formation CF, no gene assigned. Closed in the default model.
Subsystem: Biomass formation

- 0.078 L-alanine_C3H7NO2 + 0.021 L-arginine_C6H14N4O2 + 0.054 L-asparagine_C4H8N2O3 + 0.086 L-aspartate_C4H7NO4 + 4 ATP_C10H16N5O13P3 + 0.019 L-cysteine_C3H7NO2S + 0.04 L-glutamine_C5H10N2O3 + 0.025 L-glutamate_C5H9NO4 + 0.086 glycine_C2H5NO2 + 0.015 L-histidine_C6H9N3O2 + 0.059 L-isoleucine_C6H13NO2 + 0.071 L-leucine_C6H13NO2 + 0.042 L-lysine_C6H14N2O2 + 0.019 L-methionine_C5H11NO2S + 0.029 L-phenylalanine_C9H11NO2 + 0.042 L-proline_C5H9NO2 + 0.075 L-serine_C3H7NO3 + 0.082 L-threonine_C4H9NO3 + 0.021 L-tryptophan_C11H12N2O2 + 0.073 L-tyrosine_C9H11NO3 + 0.065 L-valine_C5H11NO2 → 4 ADP_C10H15N5O10P2 + alpha-amylase + 4 phosphate_H3O4P. Amylase formation, no gene assigned.
Subsystem: Amylase formation

- 0.123 L-alanine_C3H7NO2 + 0.051 L-arginine_C6H14N4O2 + 0.065 L-asparagine_C4H8N2O3 + 0.076 L-aspartate_C4H7NO4 + 5.412 ATP_C10H16N5O13P3 + 0.018 L-cysteine_C3H7NO2S + 0.094 L-glutamine_C5H10N2O3 + 0.089 L-glutamate_C5H9NO4 + 0.124 glycine_C2H5NO2 + 0.025 L-histidine_C6H9N3O2 + 0.066 L-isoleucine_C6H13NO2 + 0.094 L-leucine_C6H13NO2 + 0.072 L-lysine_C6H14N2O2 + 0.021 L-methionine_C5H11NO2S + 0.041 L-phenylalanine_C9H11NO2 + 0.062 L-proline_C5H9NO2 + 0.092 L-serine_C3H7NO3 + 0.077 L-threonine_C4H9NO3 + 0.025 L-tryptophan_C11H12N2O2 + 0.054 L-tyrosine_C9H11NO3 + 0.087 L-valine_C5H11NO2 → 5.412 ADP_C10H15N5O10P2 + 5.412 phosphate_H3O4P + protein for biomass and amylase. Protein+Amylase production, no gene assigned.
Subsystem: Protein+Amylase production

- ATP_C10H16N5O13P3 + H2O_H2O → ADP_C10H15N5O10P2 + hydrogen_H2 + phosphate_H3O4P. Maintenance requirements (non-growth associated), no gene assigned.
Subsystem: Maintenance requirements (non-growth associated)

- sn-glycerol 3-phosphate_C3H9O6P (GL3P) → sn-glycerol 3-phosphate_C3H9O6P (GL3Pm). Glycerol phosphate shuttle, no gene assigned.
Subsystem: Glycerol phosphate shuttle

- L-glutamate_C5H9NO4 (GLU) + L-aspartate_C4H7NO4 (ASPm) ⇌ L-aspartate_C4H7NO4 (ASP) + L-glutamate_C5H9NO4 (GLUm). Aspartate shuttle, no gene assigned.
- (S)-malate_C4H6O5 (MAL) + 2-oxoglutarate_C5H6O5 (AKGm) ⇌ 2-oxoglutarate_C5H6O5 (AKG) + (S)-malate_C4H6O5 (MALm). Malate shuttle, no gene assigned.
Subsystem: Malate-Aspartate shuttle

- O-acetylcarnitine_C9H17NO4 (ACAR) + carnitine_C7H15NO3 (CARm) → carnitine_C7H15NO3 (CAR) + O-acetylcarnitine_C9H17NO4 (ACARm). Carnitine carrier, encoded by AO090103000383.
Subsystem: Carnitine shuttle